Model Exported from COBRA Toolbox (duartetorreserick/Genome-scale_metabolic_reconstruction): superpathway of indole-3-acetate conjugate biosynthesis
Organism: an organism or community that the file does not name
3 reactions and 5 genes.
The model file names no subsystems; reactions are grouped by the subsystem or pathway that their identifiers have in BiGG, VMH, KEGG or MetaCyc, so a group may be only a fragment of its pathway.

- ATP + (indol-3-yl)acetate + L-leucine → H+ + AMP + (indol-3-yl)acetyl-L-leucine + diphosphate in the cytosol. RXN-2945 (EC 6.3.-.-), no gene assigned.
- ATP + (indol-3-yl)acetate + L-alanine → H+ + AMP + diphosphate + (indol-3-yl)acetyl-L-alanine in the cytosol. RXN-2944 (EC 6.3.-.-), encoded by G_PHVUL.005G111000 or G_PHVUL.005G089200 or G_PHVUL.011G153400 or G_PHVUL.011G108500 or G_PHVUL.007G106600.
- (indol-3-yl)acetate + L-valine + ATP → IAA-Val + AMP + diphosphate + H+ in the cytosol. RXN-9083, no gene assigned.

Genes: G_PHVUL.005G111000, G_PHVUL.005G089200, G_PHVUL.011G153400, G_PHVUL.011G108500, G_PHVUL.007G106600